AGORA2 Paeniclostridium sordellii 8483: Urea cycle
Organism: Paeniclostridium sordellii 8483
4 reactions and 4 genes.
Reactions are grouped by the subsystem they have in other AGORA2 strains.

reaction | equation | compartment | EC | gene rule | PMID
Arginase | L-arginine + H2O => Ornithine + Urea | cytoplasm | 3.5.3.1 | Paeniclostridium_sordellii_8483__.RAST.CDS.971 | -
ornithine carbamoyltransferase | Carbamoyl phosphate + Ornithine <=> L-citrulline + H+ + phosphate | cytoplasm | 2.1.3.3 | Paeniclostridium_sordellii_8483__.RAST.CDS.1469 or Paeniclostridium_sordellii_8483__.RAST.CDS.875 | -
L-Glutamate 5-Semialdehyde Dehydratase (Spontaneous) | L-Glutamate 5-semialdehyde => 1-Pyrroline-5-carboxylate + H2O + H+ | cytoplasm | - | - | -
Spermidine Synthase | S-Adenosylmethioninamine + Putrescine => 5-Methylthioadenosine + H+ + Spermidine | cytoplasm | 2.5.1.16 | Paeniclostridium_sordellii_8483__.RAST.CDS.1460 | -